Cardiolipin Biosynthesis CL(12:0(3-OH)/12:0/12:0(3-OH)/12:0) (SMP0668963)

Organism: Escherichia coli (strain SMS-3-5 / SECEC)
Category: Metabolite Pathway / Metabolic
Propagated by homology from SMP0631257

Description:
Phospholipids are membrane components in E. coli. The major phospholipids of E. coli are phosphatidylethanolamine, phosphatidylglycerol, and cardiolipin. All phospholipids contain sn-glycerol-3-phosphate esterified with fatty acids at the sn-1 and sn-2 positions. The reaction starts from a glycerone phosphate (dihydroxyacetone phosphate) produced in glycolysis. The glycerone phosphate is transformed into an sn-glycerol 3-phosphate (glycerol 3 phosphate) by NADPH-driven glycerol-3-phosphate dehydrogenase. sn-Glycerol 3-phosphate is transformed to a 1-acyl-sn-glycerol 3-phosphate (lysophosphatidic acid). This can be achieved by an sn-glycerol-3-phosphate acyltransferase that interacts either with a long-chain acyl-CoA or with an acyl-[acp]. The 1-acyl-sn-glycerol 3-phosphate is transformed into a 1,2-diacyl-sn-glycerol 3-phosphate (phosphatidic acid) through a 1-acylglycerol-3-phosphate O-acyltransferase. This compound is then converted into a CPD-diacylglycerol through a CTP phosphatidate cytididyltransferase. CPD-diacylglycerol can be transformed either into an L-1-phosphatidylserine or an L-1-phosphatidylglycerol-phosphate through a phosphatidylserine synthase or a phosphatidylglycerophosphate synthase, respectively. The L-1-phosphatidylserine transforms into L-1-phosphatidylethanolamine through a phosphatidylserine decarboxylase. On the other hand, L-1-phosphatidylglycerol-phosphate gets transformed into an L-1-phosphatidyl-glycerol through a phosphatidylglycerophosphatase. These 2 products combine to produce a cardiolipin and an ethanolamine. The L-1 phosphatidyl-glycerol can also interact with cardiolipin synthase resulting in a glycerol and a cardiolipin.

References:
PMID 18708504